Fatty acid synthesis in Staphylococcus aureus subsp aureus CIGC128
Subsystem of AGORA2 Staphylococcus aureus subsp aureus CIGC128, a genome-scale metabolic model of Staphylococcus aureus subsp aureus CIGC128, version 2.01. It holds 124 reactions and 11 genes.

1. 2-methylpropionyl-ACPmalonyl-[acyl-carrier-protein] C-acyltransferase (decarboxylating), EC 2.3.1.41
   2-methylpropionyl-ACP,isobutyryl-ACP + H+ + Malonyl-[acyl-carrier protein] → 4-methyl-3-oxo-pentanoyl-ACP + acyl carrier protein + CO2  (cytosol)
   Genes: DH56_RS10950 and DH56_RS10945
   MetaNetX MNXR47568

2. 4-methyl-3-oxo-pentanoyl-ACPNADP+ oxidoreductase, EC 1.1.1.100
   4-methyl-3-oxo-pentanoyl-ACP + H+ + NADPH ⇌ 4-methyl-3-hydroxy-pentanoyl-ACP + NADP+  (cytosol)
   Genes: DH56_RS12480
   MetaNetX MNXR27684

3. 3-methylbutanoyl-ACPmalonyl-[acyl-carrier-protein] C-acyltransferase (decarboxylating), EC 2.3.1.41
   3-methylbutanoyl-ACP,isovaleryl-ACP + H+ + Malonyl-[acyl-carrier protein] → 5-methyl-3-oxo-hexanoyl-ACP + acyl carrier protein + CO2  (cytosol)
   Genes: DH56_RS10945 and DH56_RS10950
   MetaNetX MNXR47561

4. 5-methyl-3-oxo-hexanoyl-ACPNADP+ oxidoreductase, EC 1.1.1.100
   5-methyl-3-oxo-hexanoyl-ACP + H+ + NADPH ⇌ 5-methyl-3-hydroxy-hexanoyl-ACP + NADP+  (cytosol)
   Genes: DH56_RS12480
   MetaNetX MNXR27659

5. 5-methyl-3-hydroxy-hexanoyl-ACP hydro-lyase, EC 4.2.1.59
   5-methyl-3-hydroxy-hexanoyl-ACP → 5-methyl-trans-hex-2-enoyl-ACP + H2O  (cytosol)
   MetaNetX MNXR27660

6. 5-methyl-trans-hex-2-enoyl-ACPNAD+ oxidoreductase (A-specific), EC 1.3.1.9
   5-methyl-trans-hex-2-enoyl-ACP + H+ + NADH → 5-methyl-hexanoyl-ACP + NAD+  (cytosol)
   Genes: DH56_RS11080
   MetaNetX MNXR27713

7. 5-methyl-hexanoyl-ACPmalonyl-[acyl-carrier-protein] C-acyltransferase (decarboxylating), EC 2.3.1.41
   5-methyl-hexanoyl-ACP + H+ + Malonyl-[acyl-carrier protein] → 7-methyl-3-oxo-octanoyl-ACP + acyl carrier protein + CO2  (cytosol)
   Genes: DH56_RS10945 and DH56_RS10950
   MetaNetX MNXR47562

8. 7-methyl-3-oxo-octanoyl-ACPNADP+ oxidoreductase, EC 1.1.1.100
   7-methyl-3-oxo-octanoyl-ACP + H+ + NADPH ⇌ 7-methyl-3-hydroxy-octanoyl-ACP + NADP+  (cytosol)
   Genes: DH56_RS12480
   MetaNetX MNXR27663

9. 7-methyl-3-hydroxy-octanoyl-ACP hydro-lyase, EC 4.2.1.59
   7-methyl-3-hydroxy-octanoyl-ACP → 7-methyl-trans-oct-2-enoyl-ACP + H2O  (cytosol)
   MetaNetX MNXR27664

10. 7-methyl-trans-oct-2-enoyl-ACPNAD+ oxidoreductase (A-specific), EC 1.3.1.9
   7-methyl-trans-oct-2-enoyl-ACP + H+ + NADH → 7-methyl-octanoyl-ACP + NAD+  (cytosol)
   Genes: DH56_RS11080
   MetaNetX MNXR27714

11. 7-methyl-octanoyl-ACPmalonyl-[acyl-carrier-protein] C-acyltransferase (decarboxylating), EC 2.3.1.41
   7-methyl-octanoyl-ACP + H+ + Malonyl-[acyl-carrier protein] → 9-methyl-3-oxo-decanoyl-ACP + acyl carrier protein + CO2  (cytosol)
   Genes: DH56_RS10945 and DH56_RS10950
   MetaNetX MNXR47563

12. 9-methyl-3-oxo-decanoyl-ACPNADP+ oxidoreductase, EC 1.1.1.100
   9-methyl-3-oxo-decanoyl-ACP + H+ + NADPH ⇌ 9-methyl-3-hydroxy-decanoyl-ACP + NADP+  (cytosol)
   Genes: DH56_RS12480
   MetaNetX MNXR27667

13. 9-methyl-3-hydroxy-decanoyl-ACP hydro-lyase, EC 4.2.1.59
   9-methyl-3-hydroxy-decanoyl-ACP → 9-methyl-trans-dec-2-enoyl-ACP + H2O  (cytosol)
   MetaNetX MNXR27668

14. 9-methyl-trans-dec-2-enoyl-ACPNAD+ oxidoreductase (A-specific), EC 1.3.1.9
   9-methyl-trans-dec-2-enoyl-ACP + H+ + NADH → 9-methyl-decanoyl-ACP + NAD+  (cytosol)
   Genes: DH56_RS11080
   MetaNetX MNXR27715

15. 9-methyl-decanoyl-ACPmalonyl-[acyl-carrier-protein] C-acyltransferase (decarboxylating), EC 2.3.1.41
   9-methyl-decanoyl-ACP + H+ + Malonyl-[acyl-carrier protein] → 11-methyl-3-oxo-dodecanoyl-ACP + acyl carrier protein + CO2  (cytosol)
   Genes: DH56_RS10950 and DH56_RS10945
   MetaNetX MNXR47564

16. 11-methyl-3-oxo-dodecanoyl-ACPNADP+ oxidoreductase, EC 1.1.1.100
   11-methyl-3-oxo-dodecanoyl-ACP + H+ + NADPH ⇌ 11-methyl-3-hydroxy-dodecanoyl-ACP + NADP+  (cytosol)
   Genes: DH56_RS12480
   MetaNetX MNXR27671

17. 11-methyl-3-hydroxy-dodecanoyl-ACP hydro-lyase, EC 4.2.1.59
   11-methyl-3-hydroxy-dodecanoyl-ACP → 11-methyl-trans-dodec-2-enoyl-ACP + H2O  (cytosol)
   MetaNetX MNXR27672

18. 11-methyl-trans-dodec-2-enoyl-ACPNAD+ oxidoreductase (A-specific), EC 1.3.1.9
   11-methyl-trans-dodec-2-enoyl-ACP + H+ + NADH → 11-methyl-dodecanoyl-ACP + NAD+  (cytosol)
   Genes: DH56_RS11080
   MetaNetX MNXR27716

19. 11-methyl-dodecanoyl-ACPmalonyl-[acyl-carrier-protein] C-acyltransferase (decarboxylating), EC 2.3.1.41
   11-methyl-dodecanoyl-ACP + H+ + Malonyl-[acyl-carrier protein] → 13-methyl-3-oxo-tetra-decanoyl-ACP + acyl carrier protein + CO2  (cytosol)
   Genes: DH56_RS10945 and DH56_RS10950
   MetaNetX MNXR47565

20. 13-methyl-3-oxo-tetra-decanoyl-ACPNADP+ oxidoreductase, EC 1.1.1.100
   13-methyl-3-oxo-tetra-decanoyl-ACP + H+ + NADPH ⇌ 13-methyl-3-hydroxy-tetra-decanoyl-ACP + NADP+  (cytosol)
   Genes: DH56_RS12480
   MetaNetX MNXR27675

21. 13-methyl-3-hydroxy-tetra-decanoyl-ACP hydro-lyase, EC 4.2.1.59
   13-methyl-3-hydroxy-tetra-decanoyl-ACP → 13-methyl-trans-tetra-dec-2-enoyl-ACP + H2O  (cytosol)
   MetaNetX MNXR27676

22. 13-methyl-trans-tetra-dec-2-enoyl-ACPNAD+ oxidoreductase (A-specific), EC 1.3.1.9
   13-methyl-trans-tetra-dec-2-enoyl-ACP + H+ + NADH → 13-methyl-tetra-decanoyl-ACP + NAD+  (cytosol)
   Genes: DH56_RS11080
   MetaNetX MNXR27717

23. 13-methyl-tetra-decanoyl-ACPmalonyl-[acyl-carrier-protein] C-acyltransferase (decarboxylating), EC 2.3.1.41
   13-methyl-tetra-decanoyl-ACP + H+ + Malonyl-[acyl-carrier protein] → 15-methyl-3-oxo-hexa-decanoyl-ACP + acyl carrier protein + CO2  (cytosol)
   Genes: DH56_RS10950 and DH56_RS10945
   MetaNetX MNXR47566

24. 15-methyl-3-oxo-hexa-decanoyl-ACPNADP+ oxidoreductase, EC 1.1.1.100
   15-methyl-3-oxo-hexa-decanoyl-ACP + H+ + NADPH ⇌ 15-methyl-3-hydroxy-hexa-decanoyl-ACP + NADP+  (cytosol)
   Genes: DH56_RS12480
   MetaNetX MNXR27679

25. 15-methyl-3-hydroxy-hexa-decanoyl-ACP hydro-lyase, EC 4.2.1.59
   15-methyl-3-hydroxy-hexa-decanoyl-ACP → 15-methyl-trans-hexa-dec-2-enoyl-ACP + H2O  (cytosol)
   MetaNetX MNXR27680

26. 15-methyl-trans-hexa-dec-2-enoyl-ACPNAD+ oxidoreductase (A-specific), EC 1.3.1.9
   15-methyl-trans-hexa-dec-2-enoyl-ACP + H+ + NADH → 15-methyl-hexa-decanoyl-ACP + NAD+  (cytosol)
   Genes: DH56_RS11080
   MetaNetX MNXR27718

27. 4-methyl-3-oxo-hexanoyl-ACPmalonyl-[acyl-carrier-protein] C-acyltransferase (decarboxylating), EC 2.3.1.41
   2-methylbutanoyl-ACP,2-methylbutyryl-ACP + H+ + Malonyl-[acyl-carrier protein] → 4-methyl-3-oxo-hexanoyl-ACP + acyl carrier protein + CO2  (cytosol)
   Genes: DH56_RS10950 and DH56_RS10945
   MetaNetX MNXR47554

28. 4-methyl-3-oxo-hexanoyl-ACPNADP+ oxidoreductase, EC 1.1.1.100
   4-methyl-3-oxo-hexanoyl-ACP + H+ + NADPH ⇌ 4-methyl-3-hydroxy-hexanoyl-ACP + NADP+  (cytosol)
   Genes: DH56_RS12480
   MetaNetX MNXR27634

29. 4-methyl-3-hydroxy-hexanoyl-ACP hydro-lyase, EC 4.2.1.59
   4-methyl-3-hydroxy-hexanoyl-ACP → 4-methyl-trans-hex-2-enoyl-ACP + H2O  (cytosol)
   MetaNetX MNXR27635

30. 4-methyl-trans-hex-2-enoyl-ACPNAD+ oxidoreductase (A-specific), EC 1.3.1.9
   4-methyl-trans-hex-2-enoyl-ACP + H+ + NADH → 4-methyl-hexanoyl-ACP + NAD+  (cytosol)
   Genes: DH56_RS11080
   MetaNetX MNXR27707

31. 4-methyl-hexanoyl-ACPmalonyl-[acyl-carrier-protein] C-acyltransferase (decarboxylating), EC 2.3.1.41
   4-methyl-hexanoyl-ACP + H+ + Malonyl-[acyl-carrier protein] → 6-methyl-3-oxo-octanoyl-ACP + acyl carrier protein + CO2  (cytosol)
   Genes: DH56_RS10945 and DH56_RS10950
   MetaNetX MNXR47555

32. 6-methyl-3-oxo-octanoyl-ACPNADP+ oxidoreductase, EC 1.1.1.100
   6-methyl-3-oxo-octanoyl-ACP + H+ + NADPH ⇌ 6-methyl-3-hydroxy-octanoyl-ACP + NADP+  (cytosol)
   Genes: DH56_RS12480
   MetaNetX MNXR27638

33. 6-methyl-3-hydroxy-octanoyl-ACP hydro-lyase, EC 4.2.1.59
   6-methyl-3-hydroxy-octanoyl-ACP → 6-methyl-trans-oct-2-enoyl-ACP + H2O  (cytosol)
   MetaNetX MNXR27639

34. 6-methyl-trans-oct-2-enoyl-ACPNAD+ oxidoreductase (A-specific), EC 1.3.1.9
   6-methyl-trans-oct-2-enoyl-ACP + H+ + NADH → 6-methyl-octanoyl-ACP + NAD+  (cytosol)
   Genes: DH56_RS11080
   MetaNetX MNXR27708

35. 6-methyl-octanoyl-ACPmalonyl-[acyl-carrier-protein] C-acyltransferase (decarboxylating), EC 2.3.1.41
   6-methyl-octanoyl-ACP + H+ + Malonyl-[acyl-carrier protein] → 8-methyl-3-oxo-decanoyl-ACP + acyl carrier protein + CO2  (cytosol)
   Genes: DH56_RS10950 and DH56_RS10945
   MetaNetX MNXR47556

36. 8-methyl-3-oxo-decanoyl-ACPNADP+ oxidoreductase, EC 1.1.1.100
   8-methyl-3-oxo-decanoyl-ACP + H+ + NADPH ⇌ 8-methyl-3-hydroxy-decanoyl-ACP + NADP+  (cytosol)
   Genes: DH56_RS12480
   MetaNetX MNXR27642

37. 8-methyl-3-hydroxy-decanoyl-ACP hydro-lyase, EC 4.2.1.59
   8-methyl-3-hydroxy-decanoyl-ACP → 8-methyl-trans-dec-2-enoyl-ACP + H2O  (cytosol)
   MetaNetX MNXR27643

38. 8-methyl-trans-dec-2-enoyl-ACPNAD+ oxidoreductase (A-specific), EC 1.3.1.9
   8-methyl-trans-dec-2-enoyl-ACP + H+ + NADH → 8-methyl-decanoyl-ACP + NAD+  (cytosol)
   Genes: DH56_RS11080
   MetaNetX MNXR27709

39. 8-methyl-decanoyl-ACPmalonyl-[acyl-carrier-protein] C-acyltransferase (decarboxylating), EC 2.3.1.41
   8-methyl-decanoyl-ACP + H+ + Malonyl-[acyl-carrier protein] → 10-methyl-3-oxo-dodecanoyl-ACP + acyl carrier protein + CO2  (cytosol)
   Genes: DH56_RS10950 and DH56_RS10945
   MetaNetX MNXR47557

40. 10-methyl-3-oxo-dodecanoyl-ACPNADP+ oxidoreductase, EC 1.1.1.100
   10-methyl-3-oxo-dodecanoyl-ACP + H+ + NADPH ⇌ 10-methyl-3-hydroxy-dodecanoyl-ACP + NADP+  (cytosol)
   Genes: DH56_RS12480
   MetaNetX MNXR27646

41. 10-methyl-3-hydroxy-dodecanoyl-ACP hydro-lyase, EC 4.2.1.59
   10-methyl-3-hydroxy-dodecanoyl-ACP → 10-methyl-trans-dodec-2-enoyl-ACP + H2O  (cytosol)
   MetaNetX MNXR27647

42. 10-methyl-trans-dodec-2-enoyl-ACPNAD+ oxidoreductase (A-specific), EC 1.3.1.9
   10-methyl-trans-dodec-2-enoyl-ACP + H+ + NADH → 10-methyl-dodecanoyl-ACP + NAD+  (cytosol)
   Genes: DH56_RS11080
   MetaNetX MNXR27710

43. 10-methyl-dodecanoyl-ACPmalonyl-[acyl-carrier-protein] C-acyltransferase (decarboxylating), EC 2.3.1.41
   10-methyl-dodecanoyl-ACP + H+ + Malonyl-[acyl-carrier protein] → 12-methyl-3-oxo-tetra-decanoyl-ACP + acyl carrier protein + CO2  (cytosol)
   Genes: DH56_RS10945 and DH56_RS10950
   MetaNetX MNXR47558

44. 12-methyl-3-oxo-tetra-decanoyl-ACPNADP+ oxidoreductase, EC 1.1.1.100
   12-methyl-3-oxo-tetra-decanoyl-ACP + H+ + NADPH ⇌ 12-methyl-3-hydroxy-tetra-decanoyl-ACP + NADP+  (cytosol)
   Genes: DH56_RS12480
   MetaNetX MNXR27650

45. 12-methyl-3-hydroxy-tetra-decanoyl-ACP hydro-lyase, EC 4.2.1.59
   12-methyl-3-hydroxy-tetra-decanoyl-ACP → 12-methyl-trans-tetra-dec-2-enoyl-ACP + H2O  (cytosol)
   MetaNetX MNXR27651

46. 12-methyl-trans-tetra-dec-2-enoyl-ACPNAD+ oxidoreductase (A-specific), EC 1.3.1.9
   12-methyl-trans-tetra-dec-2-enoyl-ACP + H+ + NADH → 12-methyl-tetra-decanoyl-ACP + NAD+  (cytosol)
   Genes: DH56_RS11080
   MetaNetX MNXR27711

47. 12-methyl-tetra-decanoyl-ACPmalonyl-[acyl-carrier-protein] C-acyltransferase (decarboxylating), EC 2.3.1.41
   12-methyl-tetra-decanoyl-ACP + H+ + Malonyl-[acyl-carrier protein] → 14-methyl-3-oxo-hexa-decanoyl-ACP + acyl carrier protein + CO2  (cytosol)
   Genes: DH56_RS10945 and DH56_RS10950
   MetaNetX MNXR47559

48. 14-methyl-3-oxo-hexa-decanoyl-ACPNADP+ oxidoreductase, EC 1.1.1.100
   14-methyl-3-oxo-hexa-decanoyl-ACP + H+ + NADPH ⇌ 14-methyl-3-hydroxy-hexa-decanoyl-ACP + NADP+  (cytosol)
   Genes: DH56_RS12480
   MetaNetX MNXR27654

49. 14-methyl-3-hydroxy-hexa-decanoyl-ACP hydro-lyase, EC 4.2.1.59
   14-methyl-3-hydroxy-hexa-decanoyl-ACP → 14-methyl-trans-hexa-dec-2-enoyl-ACP + H2O  (cytosol)
   MetaNetX MNXR27655

50. 14-methyl-trans-hexa-dec-2-enoyl-ACPNAD+ oxidoreductase (A-specific), EC 1.3.1.9
   14-methyl-trans-hexa-dec-2-enoyl-ACP + H+ + NADH → 14-methyl-hexa-decanoyl-ACP + NAD+  (cytosol)
   Genes: DH56_RS11080
   MetaNetX MNXR27712

51. acyl-CoA dehydrogenase (octanoyl-CoA), reversed, EC 1.3.8.7, 1.3.8.8
   H+ + NADH + trans-Oct-2-enoyl-CoA → NAD+ + Octanoyl-CoA (n-C8:0CoA)  (cytosol)
   Genes: DH56_RS04995 or DH56_RS07725
   MetaNetX MNXR415

52. acyl-CoA dehydrogenase (decanoyl-CoA), reversed, EC 1.3.8.7, 1.3.8.8
   trans-Dec-2-enoyl-CoA + H+ + NADH → Decanoyl-CoA (n-C10:0CoA) + NAD+  (cytosol)
   Genes: DH56_RS04995 or DH56_RS07725
   MetaNetX MNXR417

53. acyl-CoA dehydrogenase (dodecanoyl-CoA), reversed, EC 1.3.8.7, 1.3.8.8
   trans-Dodec-2-enoyl-CoA + H+ + NADH → Dodecanoyl-CoA (n-C12:0CoA) + NAD+  (cytosol)
   Genes: DH56_RS04995 or DH56_RS07725
   MetaNetX MNXR419

54. acyl-CoA dehydrogenase (tetradecanoyl-CoA), reversed, EC 1.3.8.7, 1.3.8.8
   H+ + NADH + trans-Tetradec-2-enoyl-CoA → NAD+ + Tetradecanoyl-CoA (n-C14:0CoA)  (cytosol)
   Genes: DH56_RS04995 or DH56_RS07725
   MetaNetX MNXR421

55. acyl-CoA dehydrogenase (hexadecanoyl-CoA), irreversible, EC 1.3.8.7, 1.3.8.8
   H+ + trans-Hexadec-2-enoyl-CoA + NADH → NAD+ + Palmitoyl-CoA (n-C16:0CoA)  (cytosol)
   Genes: DH56_RS04995 or DH56_RS07725
   MetaNetX MNXR423

56. 10-methyl-trans-undec-2-enoyl-ACPNAD+ oxidoreductase (A-specific), EC 1.3.1.9
   10-methyl-trans-undec-2-enoyl-ACP + H+ + NADH → 10-methyl-undecanoyl-ACP + NAD+  (cytosol)
   Genes: DH56_RS11080
   MetaNetX MNXR27722

57. 10-methyl-undecanoyl-ACPmalonyl-[acyl-carrier-protein] C-acyltransferase (decarboxylating), EC 2.3.1.41
   10-methyl-undecanoyl-ACP + H+ + Malonyl-[acyl-carrier protein] → 12-methyl-3-oxo-tridecanoyl-ACP + acyl carrier protein + CO2  (cytosol)
   Genes: DH56_RS10945 and DH56_RS10950
   MetaNetX MNXR47572

58. 12-methyl-3-oxo-tridecanoyl-ACPNADP+ oxidoreductase, EC 1.1.1.100
   12-methyl-3-oxo-tridecanoyl-ACP + H+ + NADPH ⇌ 12-methyl-3-hydroxy-tridecanoyl-ACP + NADP+  (cytosol)
   Genes: DH56_RS12480
   MetaNetX MNXR27700

59. 12-methyl-trans-tridec-2-enoyl-ACPNAD+ oxidoreductase (A-specific), EC 1.3.1.9
   12-methyl-trans-tridec-2-enoyl-ACP + H+ + NADH → 12-methyl-tridecanoyl-ACP + NAD+  (cytosol)
   Genes: DH56_RS11080
   MetaNetX MNXR27723

60. 12-methyl-tridecanoyl-ACPmalonyl-[acyl-carrier-protein] C-acyltransferase (decarboxylating), EC 2.3.1.41
   12-methyl-tridecanoyl-ACP + H+ + Malonyl-[acyl-carrier protein] → 14-methyl-3-oxo-pentadecanoyl-ACP + acyl carrier protein + CO2  (cytosol)
   Genes: DH56_RS10950 and DH56_RS10945
   MetaNetX MNXR47573

61. 14-methyl-3-oxo-pentadecanoyl-ACPNADP+ oxidoreductase, EC 1.1.1.100
   14-methyl-3-oxo-pentadecanoyl-ACP + H+ + NADPH ⇌ 14-methyl-3-hydroxy-pentadecanoyl-ACP + NADP+  (cytosol)
   Genes: DH56_RS12480
   MetaNetX MNXR27704

62. 14-methyl-trans-pentadec-2-enoyl-ACPNAD+ oxidoreductase (A-specific), EC 1.3.1.9
   14-methyl-trans-pentadec-2-enoyl-ACP + H+ + NADH → 14-methyl-pentadecanoyl-ACP + NAD+  (cytosol)
   Genes: DH56_RS11080
   MetaNetX MNXR27724

63. 4-methyl-trans-pent-2-enoyl-ACPNAD+ oxidoreductase (A-specific), EC 1.3.1.9
   4-methyl-trans-pent-2-enoyl-ACP + H+ + NADH → 4-methyl-pentanoyl-ACP + NAD+  (cytosol)
   Genes: DH56_RS11080
   MetaNetX MNXR27719

64. 4-methyl-pentanoyl-ACPmalonyl-[acyl-carrier-protein] C-acyltransferase (decarboxylating), EC 2.3.1.41
   4-methyl-pentanoyl-ACP + H+ + Malonyl-[acyl-carrier protein] → 6-methyl-3-oxo-heptanoyl-ACP + acyl carrier protein + CO2  (cytosol)
   Genes: DH56_RS10950 and DH56_RS10945
   MetaNetX MNXR47569

65. 6-methyl-3-oxo-heptanoyl-ACPNADP+ oxidoreductase, EC 1.1.1.100
   6-methyl-3-oxo-heptanoyl-ACP + H+ + NADPH ⇌ 6-methyl-3-hydroxy-heptanoyl-ACP + NADP+  (cytosol)
   Genes: DH56_RS12480
   MetaNetX MNXR27688

66. 6-methyl-trans-hept-2-enoyl-ACPNAD+ oxidoreductase (A-specific), EC 1.3.1.9
   6-methyl-trans-hept-2-enoyl-ACP + H+ + NADH → 6-methyl-heptanoyl-ACP + NAD+  (cytosol)
   Genes: DH56_RS11080
   MetaNetX MNXR27720

67. 6-methyl-heptanoyl-ACPmalonyl-[acyl-carrier-protein] C-acyltransferase (decarboxylating), EC 2.3.1.41
   6-methyl-heptanoyl-ACP + H+ + Malonyl-[acyl-carrier protein] → 8-methyl-3-oxo-nonanoyl-ACP + acyl carrier protein + CO2  (cytosol)
   Genes: DH56_RS10945 and DH56_RS10950
   MetaNetX MNXR47570

68. 8-methyl-3-oxo-nonanoyl-ACPNADP+ oxidoreductase, EC 1.1.1.100
   8-methyl-3-oxo-nonanoyl-ACP + H+ + NADPH ⇌ 8-methyl-3-hydroxy-nonanoyl-ACP + NADP+  (cytosol)
   Genes: DH56_RS12480
   MetaNetX MNXR27692

69. 8-methyl-trans-non-2-enoyl-ACPNAD+ oxidoreductase (A-specific), EC 1.3.1.9
   8-methyl-trans-non-2-enoyl-ACP + H+ + NADH → 8-methyl-nonanoyl-ACP + NAD+  (cytosol)
   Genes: DH56_RS11080
   MetaNetX MNXR27721

70. 8-methyl-nonanoyl-ACPmalonyl-[acyl-carrier-protein] C-acyltransferase (decarboxylating), EC 2.3.1.41
   8-methyl-nonanoyl-ACP + H+ + Malonyl-[acyl-carrier protein] → 10-methyl-3-oxo-undecanoyl-ACP + acyl carrier protein + CO2  (cytosol)
   Genes: DH56_RS10945 and DH56_RS10950
   MetaNetX MNXR47571

71. 10-methyl-3-oxo-undecanoyl-ACPNADP+ oxidoreductase, EC 1.1.1.100
   10-methyl-3-oxo-undecanoyl-ACP + H+ + NADPH ⇌ 10-methyl-3-hydroxy-undecanoyl-ACP + NADP+  (cytosol)
   Genes: DH56_RS12480
   MetaNetX MNXR27696

72. 2-Methylprop-2-enoyl-CoA (2-Methylbut-2-enoyl-CoA), EC 4.2.1.17
   2-methylcrotonoyl-CoA(4-) + H2O ⇌ (2S,3S)-3-hydroxy-2-methylbutanoyl-CoA(4-)  (cytosol)
   Genes: DH56_RS07985
   MetaNetX MNXR1873

73. 3-hydroxyacyl-CoA dehydrogenase (2-Methylacetoacetyl-CoA), EC 1.1.1.35
   (2S,3S)-3-hydroxy-2-methylbutanoyl-CoA(4-) + NAD+ ⇌ 2-methylacetoacetyl-CoA(4-) + H+ + NADH  (cytosol)
   Genes: DH56_RS07985 and (DH56_RS07985 or DH56_RS05285)
   MetaNetX MNXR2909

74. Fatty-Acid- Coenzyme A Ligase (Tetradecanoate), EC 6.2.1.3
   ATP + CoA + tetradecanoate (n-C14:0) → AMP + Diphosphate + Tetradecanoyl-CoA (n-C14:0CoA)  (cytosol)
   Genes: DH56_RS07995 or DH56_RS07740 or DH56_RS09400

75. C160 Fatty Acid Activation, EC 6.2.1.3
   ATP + CoA + Hexadecanoate (n-C16:0) → AMP + Palmitoyl-CoA (n-C16:0CoA) + Diphosphate  (cytosol)
   Genes: DH56_RS07995 or DH56_RS07740 or DH56_RS09400

76. Fatty-Acid- Coenzyme A Ligase (Hexadecenoate)
   ATP + CoA + Hexadecenoate (n-C16:1) ⇌ AMP + Hexadecenoyl-CoA (n-C16:1CoA) + Diphosphate  (cytosol)
   Genes: DH56_RS09400 or DH56_RS07995 or DH56_RS07740
   MetaNetX MNXR99156

77. C180 Fatty Acid Activation, EC 6.2.1.3
   ATP + CoA + octadecanoate (n-C18:0) → AMP + Diphosphate + Stearoyl-CoA (n-C18:0CoA)  (cytosol)
   Genes: DH56_RS09400 or DH56_RS07740 or DH56_RS07995

78. C181 Fatty Acid Activation, EC 6.2.1.3
   ATP + CoA + octadecenoate (n-C18:1) → AMP + Octadecenoyl-CoA (n-C18:1CoA) + Diphosphate  (cytosol)
   Genes: DH56_RS09400 or DH56_RS07740 or DH56_RS07995

79. fatty-acid--CoA ligase (ANTEISO15), EC 6.2.1.3
   ATP + CoA + Fatty acid (Anteiso-C15:0) ⇌ fa4coa,Anteiso-C15:0 CoA Anteisopentadecanoyl-CoA + AMP + Diphosphate  (cytosol)
   Genes: DH56_RS07740 or DH56_RS07995 or DH56_RS09400
   MetaNetX MNXR27602

80. fatty-acid--CoA ligase (ANTEISO17), EC 6.2.1.3
   ATP + CoA + Fatty acid (Anteiso-C17:0) ⇌ fa12coa,Anteiso-C17:0 CoA Anteisoheptadecanoyl-CoA + AMP + Diphosphate  (cytosol)
   Genes: DH56_RS09400 or DH56_RS07995 or DH56_RS07740
   MetaNetX MNXR27605

81. fatty-acid--CoA ligase (ISO14), EC 6.2.1.3
   ATP + CoA + Fatty acid (Iso-C14:0) ⇌ AMP + fa1coa,Iso-C14:0 CoA Isotetradecanoyl-CoA + Diphosphate  (cytosol)
   Genes: DH56_RS07740 or DH56_RS07995 or DH56_RS09400
   MetaNetX MNXR27601

82. fatty-acid--CoA ligase (ISO15), EC 6.2.1.3
   ATP + CoA + Fatty acid (Iso-C15:0) ⇌ AMP + fa3coa,Iso-C15:0 CoA Isopentadecanoyl-CoA + Diphosphate  (cytosol)
   Genes: DH56_RS09400 or DH56_RS07740 or DH56_RS07995
   MetaNetX MNXR27603

83. fatty-acid--CoA ligase (ISO16), EC 6.2.1.3
   ATP + CoA + Fatty acid (iso-C16:0) ⇌ AMP + fa6coa,Iso-C16:0 CoA Isohexadecanoyl-CoA + Diphosphate  (cytosol)
   Genes: DH56_RS09400 or DH56_RS07740 or DH56_RS07995
   MetaNetX MNXR27604

84. fatty-acid--CoA ligase (ISO17), EC 6.2.1.3
   ATP + CoA + Fatty acid (Iso-C17:0) ⇌ AMP + fa11coa, Iso-C17:0 CoA Isoheptadecanoyl-CoA + Diphosphate  (cytosol)
   Genes: DH56_RS09400 or DH56_RS07740 or DH56_RS07995
   MetaNetX MNXR27606

85. 3-hydroxyacyl-CoA dehydrogenase (acetoacetyl-CoA), EC 1.1.1.35
   Acetoacetyl-CoA + H+ + NADH ⇌ (S)-3-hydroxybutanoyl-CoA(4-) + NAD+  (cytosol)
   Genes: (DH56_RS05285 or DH56_RS07985) and DH56_RS07985
   MetaNetX MNXR2899

86. 3-hydroxyacyl-CoA dehydrogenase (3-oxohexanoyl-CoA), EC 1.1.1.35
   3-Oxohexanoyl-CoA + H+ + NADH ⇌ (S)-3-Hydroxyhexanoyl-CoA + NAD+  (cytosol)
   Genes: DH56_RS07985 and (DH56_RS05285 or DH56_RS07985)
   MetaNetX MNXR2901

87. 3-hydroxyacyl-CoA dehydrogenase (3-oxooctanoyl-CoA), EC 1.1.1.35
   3-Oxooctanoyl-CoA + H+ + NADH ⇌ (S)-3-Hydroxyoctanoyl-CoA + NAD+  (cytosol)
   Genes: (DH56_RS05285 or DH56_RS07985) and DH56_RS07985
   MetaNetX MNXR2902

88. 3-hydroxyacyl-CoA dehydrogenase (3-oxodecanoyl-CoA), EC 1.1.1.35
   3-Oxodecanoyl-CoA + H+ + NADH ⇌ (S)-3-Hydroxydecanoyl-CoA + NAD+  (cytosol)
   Genes: DH56_RS07985 and (DH56_RS07985 or DH56_RS05285)
   MetaNetX MNXR2903

89. 3-hydroxyacyl-CoA dehydrogenase (3-oxododecanoyl-CoA), EC 1.1.1.35
   3-Oxododecanoyl-CoA + H+ + NADH ⇌ (S)-3-Hydroxydodecanoyl-CoA + NAD+  (cytosol)
   Genes: DH56_RS07985 and (DH56_RS05285 or DH56_RS07985)
   MetaNetX MNXR2904

90. 3-hydroxyacyl-CoA dehydrogenase (3-oxotetradecanoyl-CoA), EC 1.1.1.35
   3-Oxotetradecanoyl-CoA + H+ + NADH ⇌ (S)-3-Hydroxytetradecanoyl-CoA + NAD+  (cytosol)
   Genes: DH56_RS07985 and (DH56_RS07985 or DH56_RS05285)
   MetaNetX MNXR2905

91. 3-hydroxyacyl-CoA dehydrogenase (3-oxohexadecanoyl-CoA), EC 1.1.1.35
   3-oxopalmitoyl-CoA(4-) + H+ + NADH ⇌ (S)-3-Hydroxyhexadecanoyl-CoA + NAD+  (cytosol)
   Genes: (DH56_RS05285 or DH56_RS07985) and DH56_RS07985
   MetaNetX MNXR2906

92. 3-hydroxyadipyl-CoA dehydrogenase (NADH), EC 1.1.1.35
   (3S)-3-Hydroxyadipyl-CoA + NAD+ → H+ + NADH + 3-Oxoadipyl-CoA  (cytosol)
   Genes: DH56_RS07985 and (DH56_RS05285 or DH56_RS07985)
   MetaNetX MNXR60328

93. beta-ketoacyl-ACP synthase, EC 2.3.1.41
   Acetyl-ACP + H+ + Malonyl-[acyl-carrier protein] → acyl carrier protein + Acetoacetyl-ACP + CO2  (cytosol)
   Genes: DH56_RS10950 and DH56_RS10945
   MetaNetX MNXR83172

94. 3-oxoacyl-[acyl-carrier-protein] reductase (n-C4:0), EC 1.1.1.100
   Acetoacetyl-ACP + H+ + NADPH ⇌ (3R)-3-Hydroxyacyl-[acyl-carrier protein] + NADP+  (cytosol)
   Genes: DH56_RS12480
   MetaNetX MNXR74285

95. 3-hydroxyacyl-[acyl-carrier-protein] dehydratase (n-C4:0), EC 4.2.1.59
   (3R)-3-Hydroxyacyl-[acyl-carrier protein] → But-2-enoyl-[acyl-carrier protein] + H2O  (cytosol)
   MetaNetX MNXR71008

96. enoyl-[acyl-carrier-protein] reductase (NADH) (n-C4:0), EC 1.3.1.9
   But-2-enoyl-[acyl-carrier protein] + H+ + NADH → Butyryl-ACP (n-C4:0ACP) + NAD+  (cytosol)
   Genes: DH56_RS11080

97. 3-oxoacyl-[acyl-carrier-protein] synthase (n-C6:0), EC 2.3.1.41
   Butyryl-ACP (n-C4:0ACP) + H+ + Malonyl-[acyl-carrier protein] → 3-Oxohexanoyl-[acyl-carrier protein] + acyl carrier protein + CO2  (cytosol)
   Genes: DH56_RS10945 and DH56_RS10950
   MetaNetX MNXR81385

98. 3-oxoacyl-[acyl-carrier-protein] reductase (n-C6:0), EC 1.1.1.100
   3-Oxohexanoyl-[acyl-carrier protein] + H+ + NADPH ⇌ (R)-3-Hydroxyhexanoyl-[acyl-carrier protein] + NADP+  (cytosol)
   Genes: DH56_RS12480
   MetaNetX MNXR68190

99. 3-hydroxyacyl-[acyl-carrier-protein] dehydratase (n-C6:0), EC 4.2.1.59
   (R)-3-Hydroxyhexanoyl-[acyl-carrier protein] → H2O + trans-Hex-2-enoyl-[acyl-carrier protein]  (cytosol)
   MetaNetX MNXR68177

100. enoyl-[acyl-carrier-protein] reductase (NADH) (n-C6:0), EC 1.3.1.9
   H+ + NADH + trans-Hex-2-enoyl-[acyl-carrier protein] → Hexanoyl-ACP (n-C6:0ACP) + NAD+  (cytosol)
   Genes: DH56_RS11080
   MetaNetX MNXR68780

101. 3-oxoacyl-[acyl-carrier-protein] synthase (n-C8:0), EC 2.3.1.41
   H+ + Hexanoyl-ACP (n-C6:0ACP) + Malonyl-[acyl-carrier protein] → 3-Oxooctanoyl-[acyl-carrier protein] + acyl carrier protein + CO2  (cytosol)
   Genes: DH56_RS10945 and DH56_RS10950
   MetaNetX MNXR81386

102. 3-oxoacyl-[acyl-carrier-protein] reductase (n-C8:0), EC 1.1.1.100
   3-Oxooctanoyl-[acyl-carrier protein] + H+ + NADPH ⇌ (R)-3-Hydroxyoctanoyl-[acyl-carrier protein] + NADP+  (cytosol)
   Genes: DH56_RS12480
   MetaNetX MNXR68191

103. 3-hydroxyacyl-[acyl-carrier-protein] dehydratase (n-C8:0), EC 4.2.1.59
   (R)-3-Hydroxyoctanoyl-[acyl-carrier protein] → H2O + trans-Oct-2-enoyl-[acyl-carrier protein]  (cytosol)
   MetaNetX MNXR68178

104. enoyl-[acyl-carrier-protein] reductase (NADH) (n-C8:0), EC 1.3.1.9
   H+ + NADH + trans-Oct-2-enoyl-[acyl-carrier protein] → NAD+ + Octanoyl-ACP (n-C8:0ACP)  (cytosol)
   Genes: DH56_RS11080
   MetaNetX MNXR68782

105. 3-oxoacyl-[acyl-carrier-protein] synthase (n-C10:0), EC 2.3.1.41
   H+ + Malonyl-[acyl-carrier protein] + Octanoyl-ACP (n-C8:0ACP) → 3-Oxodecanoyl-[acyl-carrier protein] + acyl carrier protein + CO2  (cytosol)
   Genes: DH56_RS10945 and DH56_RS10950
   MetaNetX MNXR81380

106. 3-oxoacyl-[acyl-carrier-protein] reductase (n-C10:0), EC 1.1.1.100
   3-Oxodecanoyl-[acyl-carrier protein] + H+ + NADPH ⇌ (R)-3-Hydroxydecanoyl-[acyl-carrier protein] + NADP+  (cytosol)
   Genes: DH56_RS12480
   MetaNetX MNXR68183

107. 3-hydroxyacyl-[acyl-carrier-protein] dehydratase (n-C10:0), EC 4.2.1.59
   (R)-3-Hydroxydecanoyl-[acyl-carrier protein] → H2O + trans-Dec-2-enoyl-[acyl-carrier protein]  (cytosol)
   MetaNetX MNXR68167

108. enoyl-[acyl-carrier-protein] reductase (NADH) (n-C10:0), EC 1.3.1.9
   H+ + NADH + trans-Dec-2-enoyl-[acyl-carrier protein] → Decanoyl-ACP (n-C10:0ACP) + NAD+  (cytosol)
   Genes: DH56_RS11080
   MetaNetX MNXR68768

109. 3-oxoacyl-[acyl-carrier-protein] synthase (n-C12:0), EC 2.3.1.41
   Decanoyl-ACP (n-C10:0ACP) + H+ + Malonyl-[acyl-carrier protein] → 3-Oxododecanoyl-[acyl-carrier protein] + acyl carrier protein + CO2  (cytosol)
   Genes: DH56_RS10945 and DH56_RS10950
   MetaNetX MNXR81381

110. 3-oxoacyl-[acyl-carrier-protein] reductase (n-C12:0), EC 1.1.1.100
   3-Oxododecanoyl-[acyl-carrier protein] + H+ + NADPH ⇌ (R)-3-Hydroxydodecanoyl-[acyl-carrier protein] + NADP+  (cytosol)
   Genes: DH56_RS12480
   MetaNetX MNXR68184

111. 3-hydroxyacyl-[acyl-carrier-protein] dehydratase (n-C12:0), EC 4.2.1.59
   (R)-3-Hydroxydodecanoyl-[acyl-carrier protein] → H2O + trans-Dodec-2-enoyl-[acyl-carrier protein]  (cytosol)
   MetaNetX MNXR68168

112. enoyl-[acyl-carrier-protein] reductase (NADH) (n-C12:0), EC 1.3.1.9
   H+ + NADH + trans-Dodec-2-enoyl-[acyl-carrier protein] → Dodecanoyl-ACP (n-C12:0ACP) + NAD+  (cytosol)
   Genes: DH56_RS11080
   MetaNetX MNXR68770

113. 3-oxoacyl-[acyl-carrier-protein] synthase (n-C14:0), EC 2.3.1.41
   Dodecanoyl-ACP (n-C12:0ACP) + H+ + Malonyl-[acyl-carrier protein] → 3-Oxotetradecanoyl-[acyl-carrier protein] + acyl carrier protein + CO2  (cytosol)
   Genes: DH56_RS10950 and DH56_RS10945
   MetaNetX MNXR81382

114. 3-oxoacyl-[acyl-carrier-protein] reductase (n-C14:0), EC 1.1.1.100
   3-Oxotetradecanoyl-[acyl-carrier protein] + H+ + NADPH ⇌ (R)-3-Hydroxytetradecanoyl-[acyl-carrier protein] + NADP+  (cytosol)
   Genes: DH56_RS12480
   MetaNetX MNXR68185

115. 3-hydroxyacyl-[acyl-carrier-protein] dehydratase (n-C14:0), EC 4.2.1.59
   (R)-3-Hydroxytetradecanoyl-[acyl-carrier protein] → H2O + trans-Tetradec-2-enoyl-[acyl-carrier protein]  (cytosol)
   MetaNetX MNXR68170

116. enoyl-[acyl-carrier-protein] reductase (NADH) (n-C14:0), EC 1.3.1.9
   H+ + NADH + trans-Tetradec-2-enoyl-[acyl-carrier protein] → Myristoyl-ACP (n-C14:0ACP) + NAD+  (cytosol)
   Genes: DH56_RS11080
   MetaNetX MNXR68773

117. 3-oxoacyl-[acyl-carrier-protein] synthase (n-C16:0), EC 2.3.1.41
   H+ + Malonyl-[acyl-carrier protein] + Myristoyl-ACP (n-C14:0ACP) → 3-Oxohexadecanoyl-[acyl-carrier protein] + acyl carrier protein + CO2  (cytosol)
   Genes: DH56_RS10945 and DH56_RS10950
   MetaNetX MNXR81383

118. 3-oxoacyl-[acyl-carrier-protein] reductase (n-C16:0), EC 1.1.1.100
   3-Oxohexadecanoyl-[acyl-carrier protein] + H+ + NADPH ⇌ R-3-hydroxypalmitoyl-[acyl-carrier protein] + NADP+  (cytosol)
   Genes: DH56_RS12480
   MetaNetX MNXR68186

119. 3-hydroxyacyl-[acyl-carrier-protein] dehydratase (n-C16:0), EC 4.2.1.59
   R-3-hydroxypalmitoyl-[acyl-carrier protein] → H2O + trans-Hexadec-2-enoyl-[acyl-carrier protein]  (cytosol)
   MetaNetX MNXR68172

120. enoyl-[acyl-carrier-protein] reductase (NADH) (n-C16:0), EC 1.3.1.9
   H+ + NADH + trans-Hexadec-2-enoyl-[acyl-carrier protein] → NAD+ + Palmitoyl-ACP (n-C16:0ACP)  (cytosol)
   Genes: DH56_RS11080
   MetaNetX MNXR74372

121. 3-oxoacyl-[acyl-carrier-protein] synthase (n-C18:0), EC 2.3.1.41
   H+ + Malonyl-[acyl-carrier protein] + Palmitoyl-ACP (n-C16:0ACP) → 3-Oxooctadecanoyl-[acyl-carrier protein] + acyl carrier protein + CO2  (cytosol)
   Genes: DH56_RS10950 and DH56_RS10945
   MetaNetX MNXR79893

122. 3-oxoacyl-[acyl-carrier-protein] reductase (n-C18:0), EC 1.1.1.100
   3-Oxooctadecanoyl-[acyl-carrier protein] + H+ + NADPH ⇌ (R)-3-Hydroxyoctadecanoyl-[acyl-carrier protein] + NADP+  (cytosol)
   Genes: DH56_RS12480
   MetaNetX MNXR27735

123. 3-hydroxyacyl-[acyl-carrier-protein] dehydratase (n-C18:0), EC 4.2.1.59
   (R)-3-Hydroxyoctadecanoyl-[acyl-carrier protein] → H2O + trans-octadec-2-enoyl-[acyl-carrier protein]  (cytosol)
   MetaNetX MNXR27736

124. enoyl-[acyl-carrier-protein] reductase (NADH) (n-C18:0), EC 1.3.1.9
   H+ + NADH + trans-octadec-2-enoyl-[acyl-carrier protein] → NAD+ + Octadecanoyl-ACP (n-C18:0ACP)  (cytosol)
   Genes: DH56_RS11080
   MetaNetX MNXR27738

Genes: DH56_RS12480, DH56_RS10945, DH56_RS10950, DH56_RS04995, DH56_RS07725, DH56_RS11080, DH56_RS07985, DH56_RS07995, DH56_RS07740, DH56_RS09400, DH56_RS05285